AGORA2 Enterococcus faecalis ERV65: Vitamin B2 metabolism
Organism: Enterococcus faecalis ERV65
7 reactions and 13 genes.

- 2,5-Diamino-6-hydroxy-4-(5-phosphoribosylamino)-pyrimidine + Water + proton → 5-Amino-6-(5-phosphoribosylamino)uracil + Ammonium in the cytosol. diaminohydroxyphosphoribosylaminopyrimidine deaminase (EC 3.5.4.26), encoded by WP_002380594.1. MetaNetX MNXR82287.
- 4 Fe2+ + 4 proton + O2 → 4 Fe3+ + 2 Water in the cytosol. Ferroxidase (EC 1.16.3.1), encoded by HMPREF1337_RS14300 or HMPREF1337_RS08115. MetaNetX MNXR2250.
- ATP + GTP → AMP + Guanosine 3-diphosphate 5-triphosphate + proton in the cytosol. GTP diphosphokinase (EC 2.7.6.5), encoded by HMPREF1337_RS18865 or (WP_002356482.1 or HMPREF1337_RS06640 or WP_002356484.1 or WP_002357079.1). MetaNetX MNXR69192.
- Water + NMN → hydrogenphosphate + N-Ribosylnicotinamide in the cytosol. 5-Nucleotidase (dTMP) (EC 3.1.3.35, 3.1.3.5, 3.1.3.89), encoded by WP_002415851.1 or HMPREF1337_RS05805. MetaNetX MNXR15016.
- ATP + Riboflavin → ADP + FMN + proton in the cytosol. Riboflavin Kinase (EC 2.7.1.26), encoded by 1134794.3.2388_17_19.peg. KEGG R00549; MetaNetX MNXR103429.
- ATP + FMN + proton → Flavin adenine dinucleotide oxidized + Diphosphate in the cytosol. FMN Adenylyltransferase (EC 2.7.7.2), encoded by 1134794.3.2388_17_19.peg. Rhea 17240; KEGG R00161; MetaNetX MNXR95501.
- FMN + proton + Nicotinamide adenine dinucleotide - reduced → Reduced FMN + Nicotinamide adenine dinucleotide in the cytosol. FMN reductase (EC 1.5.1.29), encoded by WP_002382195.1 or WP_002357432.1. MetaNetX MNXR69003.